# Cardiolipin Biosynthesis CL(12:0/14:1(9Z)/20:0/20:0) (PW006748)

Organism: Saccharomyces cerevisiae S288C
Source: YMDB

## Proteins
Probable 1-acyl-sn-glycerol-3-phosphate acyltransferase (SLC1, YDL052C, P33333); Glycerol-3-phosphate O-acyltransferase 1 (GPT1, YBL011W, P32784); Glycerol-3-phosphate O-acyltransferase 2 (GPT2, YKR067W, P36148); Lysophospholipid acyltransferase (ALE1, YOR175C, Q08548); CDP-diacylglycerol--glycerol-3-phosphate 3-phosphatidyltransferase (PGS1, YCL004W, P25578); Phosphatidate cytidylyltransferase (CDS1, YBR029C, P38221); Cardiolipin synthase (CRD1, YDL142C, Q07560); Lipase 5 (TGL5, YOR081C, Q12043); Lipase 4 (TGL4, YKR089C, P36165); Phosphatidylglycerophosphatase GEP4, mitochondrial (GEP4, YHR100C, P38812); Taz1p (N1NWI7); Cld1p (N1P9W4); Mitochondrial distribution and morphology protein 35 (MDM35, YKL053C-A, O60200); Mitochondrial distribution and morphology protein 10 (MDM10, YAL010C, P18409); Maintenance of mitochondrial morphology protein 1 (MMM1, YLL006W, P41800); Mitochondrial distribution and morphology protein 34 (MDM34, YGL219C, P53083); Phosphatidate cytidylyltransferase, mitochondrial (TAM41, YGR046W, P53230); Protein UPS1, mitochondrial (UPS1, YLR193C, Q05776); Lysophosphatidic acid:oleoyl-CoA acyltransferase 1 (LOA1, YPR139C, Q06508); Mitochondrial distribution and morphology protein 12 (MDM12, YOL009C, Q92328)

## Metabolites
Coenzyme A; Glycerol 3-phosphate; Pyrophosphate; LPA(16:0/0:0); Cytidine triphosphate; Palmityl-CoA; Dihydroxyacetone phosphate; Cytidine monophosphate; NADPH; NADP; hexadec-2-enoyl-CoA; palmitoyl-CoA; hydron; water; phosphate; PA(16:0/16:1(9Z)); CL(12:0/14:1(9Z)/20:0/20:0); 1-MLCL(0:0/12:0/14:1(9Z)/20:0); 2-MLCL(12:0/14:1(9Z)/20:0/0:0); CDP-DG(12:0/14:1(9Z)); CDP-DG(20:0/20:0); PA(12:0/14:1(9Z)); PGP(16:0/16:0); PG(16:0/16:0); Glycerone phosphate

## Reactions of these enzymes among the pathway's metabolites
1. PA(12:0/14:1(9Z)) + Hydrogen Ion + Cytidine triphosphate => Pyrophosphate + CDP-DG(12:0/14:1(9Z)); enzyme: Phosphatidate cytidylyltransferase (CDS1), Phosphatidate cytidylyltransferase, mitochondrial (TAM41)
2. CDP-DG(12:0/14:1(9Z)) + Glycerol 3-phosphate => PGP(16:0/16:0) + Hydrogen Ion + Cytidine monophosphate; enzyme: CDP-diacylglycerol--glycerol-3-phosphate 3-phosphatidyltransferase (PGS1)
3. PGP(16:0/16:0) + water => phosphate + PG(16:0/16:0); enzyme: Phosphatidylglycerophosphatase GEP4, mitochondrial (GEP4)
4. PG(16:0/16:0) + CDP-DG(20:0/20:0) => Cytidine monophosphate + Hydrogen Ion + CL(12:0/14:1(9Z)/20:0/20:0); enzyme: Cardiolipin synthase (CRD1)
5. CL(12:0/14:1(9Z)/20:0/20:0) => 1-MLCL(0:0/12:0/14:1(9Z)/20:0); enzyme: Cld1p (N1P9W4)
6. 2-MLCL(12:0/14:1(9Z)/20:0/0:0) => CL(12:0/14:1(9Z)/20:0/20:0); enzyme: Taz1p (N1NWI7)